AGORA 1.03 Enterobacter hormaechei YT2: Tyrosine metabolism
Organism: Enterobacter hormaechei YT2
16 reactions and 15 genes.

reaction | equation | compartment | EC | gene rule | PMID
34DHOXPEGOX: 3, 4-Dihydroxyphenylethyleneglycol:NAD+ Oxidoreductase | 3,4-Dihydroxymandelaldehyde + H+ + NADH <=> 3,4-Dihydroxyphenylethyleneglycol + NAD+ | cytosol | 1.1.1.1 | g.25881.CDS.1500 or g.25881.CDS.3238 or g.25881.CDS.1767 or g.25881.CDS.4367 | -
3HLYTCL: 3-Hydroxy-L-Tyrosine Carboxy-Lyase | L-dopa + H+ => CO2 + dopaminium(1+) | cytosol | 4.1.1.28 | g.25881.CDS.4371 | -
3HPHACOX: 3-Hydroxyphenylacetate,NADH:oxygen oxidoreductase (3-hydroxylating) | 3-Hydroxyphenylacetate + H+ + NADH + O2 => (3,4-dihydroxyphenyl)acetate + H2O + NAD+ | cytosol | - | g.25881.CDS.2816 | -
DHPDO: 3,4-dihydroxyphenylacetate 2,3-dioxygenase | (3,4-dihydroxyphenyl)acetate + O2 => 5-Carboxymethyl-2-hydroxymuconate semialdehyde + H+ | cytosol | 1.13.11.15 | ((g.25881.CDS.2132)) or ((g.25881.CDS.2132)) | -
4C2HM6SADH: 4 carboxy 2 hydroxymuconate 6 semialdehyde dehydrogenase | 5-Carboxymethyl-2-hydroxymuconate semialdehyde + H2O + NAD+ => 5-Carboxymethyl-2-hydroxymuconate + 2 H+ + NADH | cytosol | - | g.25881.CDS.2592 | -
5CM2HMUDI: 5 carboxymethyl 2 hydroxymuconate delta isomerase | 5-Carboxymethyl-2-hydroxymuconate <=> 5-Carboxy-2-oxohept-3-enedioate | cytosol | - | g.25881.CDS.1988 | -
5C2O3EDDC: 5 carboxy 2 oxohept 3 enedioate decarboxylation | 5-Carboxy-2-oxohept-3-enedioate + H+ => 2-Hydroxyhepta-2-4-dienedioate + CO2 | cytosol | - | g.25881.CDS.2688 | -
HHDDI: 2-hydroxyhepta-2,4-diene-1,7-dioate isomerase | 2-Hydroxyhepta-2-4-dienedioate <=> 2-Oxohept-3-ene-1,7-dioate | cytosol | - | g.25881.CDS.2688 | -
OHEDH: 2-oxo-hept-3-ene-1,7-dioate hydratase | 2-Oxohept-3-ene-1,7-dioate + H2O => 2,4-Dihydroxyhept-2-enedioate | cytosol | 4.2.1.- | g.25881.CDS.2262 | -
4HP34DHPD: 4-hydroxyphenylacetate,nadh[c]:oxygen oxidoreductase (3-hydroxylating) | 4-hydroxyphenylacetate + H+ + NADH + O2 => (3,4-dihydroxyphenyl)acetate + H2O + NAD+ | cytosol | - | g.25881.CDS.2816 | -
L_AROND: Arogenate dehydrogenase (NAD+) | L-Arogenate + NAD+ <=> CO2 + NADH + L-tyrosine | cytosol | - | 1259823.3.peg.509 | -
TYRCBOX: L-Tyrosine Carboxy-Lyase | H+ + L-tyrosine => CO2 + tyraminium | cytosol | 4.1.1.25, 4.1.1.28 | g.25881.CDS.4371 | -
TYROXDAc: Tyramine:Oxygen Oxidoreductase (Deaminating) (Flavin-Containing) (Cytosol) | H2O + O2 + tyraminium => (4-hydroxyphenyl)acetaldehyde + Hydrogen peroxide + Ammonium | cytosol | 1.4.3.21, 1.4.3.22, 1.4.3.4 | g.25881.CDS.1176 | -
TYRTA: Tyrosine Transaminase | 2-Oxoglutarate + L-tyrosine <=> 3-(4-hydroxyphenyl)pyruvate + L-glutamate(1-) | cytosol | 2.6.1.1, 2.6.1.5, 2.6.1.57 | 1259823.3.peg.986 | -
PPND: prephenate dehydrogenase | NAD+ + Prephenate => 3-(4-hydroxyphenyl)pyruvate + CO2 + NADH | cytosol | 1.3.1.12 | 1259823.3.peg.509 | -
PPND2: PrephenateNADP+ oxidoreductase(decarboxylating) | NADP+ + Prephenate => 3-(4-hydroxyphenyl)pyruvate + CO2 + NADPH | cytosol | 1.3.1.13 | g.25881.CDS.46 | -

Genes: g.25881.CDS.1500, g.25881.CDS.3238, g.25881.CDS.1767, g.25881.CDS.4367, g.25881.CDS.4371, g.25881.CDS.2816, g.25881.CDS.2592, g.25881.CDS.2688, g.25881.CDS.1988, g.25881.CDS.2132, 1259823.3.peg.509, g.25881.CDS.2262, g.25881.CDS.46, g.25881.CDS.1176, 1259823.3.peg.986